Cardiolipin Biosynthesis CL(10:0/a-15:0/22:0/i-22:0) (SMP0179709)

Organism: Homo sapiens
Category: Metabolite Pathway / Metabolic

Description:
Cardiolipin (CL) is an important component of the inner mitochondrial membrane where it constitutes about 20% of the total lipid composition. It is essential for the optimal function of numerous enzymes that are involved in mitochondrial energy metabolism (Wikipedia). Cardiolipin biosynthesis occurs mainly in the mitochondria, but there also exists an alternative synthesis route for CDP-diacylglycerol that takes place in the endoplasmic reticulum. This second route may supplement this pathway. All membrane-localized enzymes are coloured dark green in the image. First, dihydroxyacetone phosphate (or glycerone phosphate) from glycolysis is used by the cytosolic enzyme glycerol-3-phosphate dehydrogenase [NAD(+)] to synthesize sn-glycerol 3-phosphate. Second, the mitochondrial outer membrane enzyme glycerol-3-phosphate acyltransferase esterifies an acyl-group to the sn-1 position of sn-glycerol 3-phosphate to form 1-acyl-sn-glycerol 3-phosphate (lysophosphatidic acid or LPA). Third, the enzyme 1-acyl-sn-glycerol-3-phosphate acyltransferase converts LPA into phosphatidic acid (PA or 1,2-diacyl-sn-glycerol 3-phosphate) by esterifying an acyl-group to the sn-2 position of the glycerol backbone. PA is then transferred to the inner mitochondrial membrane to continue cardiolipin synthesis. Fourth, magnesium-dependent phosphatidate cytidylyltransferase catalyzes the conversion of PA into CDP-diacylglycerol. Fifth, CDP-diacylglycerol--glycerol-3-phosphate 3-phosphatidyltransferase synthesizes phosphatidylglycerophosphate (PGP). Sixth, phosphatidylglycerophosphatase and protein-tyrosine phosphatase dephosphorylates PGP to form phosphatidylglycerol (PG). Last, cardiolipin synthase catalyzes the synthesis of cardiolipin by transferring a phosphatidyl group from a second CDP-diacylglycerol to PG. It requires a divalent metal cation cofactor.

References:
PMID 16678169, PMID 21173190, PMID 22409430, PMID 16460752, PMID 24549054, PMID 7772607, PMID 14702039, PMID 17974005